bin13.mdl (vicru93/Community-scale-metabolic-modelling-in-AD): Terpenoid backbone biosynthesis
Organism: an organism or community that the file does not name
11 reactions and 20 genes.
The model file names no subsystems; reactions are grouped by the subsystem or pathway that their identifiers have in BiGG, VMH, KEGG or MetaCyc, so a group may be only a fragment of its pathway.

1. CTP: 2-C-Methyl-D-erythritol 4-phosphate cytidylyltransferase, EC 2.7.7.60
   CTP + 2-C-methyl-D-erythritol4-phosphate → PPi + 4--cytidine5-diphospho-2-C-methyl-D-erythritol  (cytosol)
   Genes: bin13.fa_assembly.RAST.CDS.567_mRNA and bin13.fa_assembly.RAST.CDS.567
   Rhea 13432; KEGG R05633; MetaNetX MNXR96807

2. ATP:4-(Cytidine 5'-diphospho)-2-C-methyl-D-erythritol 2-phosphotransferase, EC 2.7.1.148
   ATP + 4--cytidine5-diphospho-2-C-methyl-D-erythritol → ADP + H+ + 2-phospho-4--cytidine5-diphospho-2-C-methyl-D-erythritol  (cytosol)
   Genes: bin13.fa_assembly.RAST.CDS.50_mRNA and bin13.fa_assembly.RAST.CDS.50
   Rhea 18438, 18440; KEGG R05634; MetaNetX MNXR96558

3. 2-Phospho-4-(cytidine 5'-diphospho)-2-C-methyl-D-erythritol CMP-lyase (cyclizing), EC 4.6.1.12
   2-phospho-4--cytidine5-diphospho-2-C-methyl-D-erythritol ⇌ CMP + 2-C-methyl-D-erythritol2-4-cyclodiphosphate  (cytosol)
   Genes: bin13.fa_assembly.RAST.CDS.568_mRNA and bin13.fa_assembly.RAST.CDS.568
   Rhea 23867, 23865; KEGG R05637; MetaNetX MNXR101424

4. (R)-Mevalonate:NADP+ oxidoreductase (CoA acylating), EC 1.1.1.34
   2 NADPH + 2 H+ + HMG-CoA → 2 NADP + CoA + Mevalonic acid  (cytosol)
   Rhea 15992; KEGG R02082; MetaNetX MNXR107304, MNXR141048

5. ATP:(R)-mevalonate 5-phosphotransferase, EC 2.7.1.36
   ATP + Mevalonic acid → ADP + H+ + 5-phosphomevalonate  (cytosol)
   Genes: bin13.fa_assembly.RAST.CDS.395_mRNA and bin13.fa_assembly.RAST.CDS.395
   Rhea 17068; KEGG R02245; MetaNetX MNXR101495, MNXR141925

6. ATP:(R)-5-phosphomevalonate phosphotransferase, EC 2.7.4.2
   ATP + H+ + 5-phosphomevalonate → ADP + 5-diphosphomevalonate  (cytosol)
   Genes: bin13.fa_assembly.RAST.CDS.393 and bin13.fa_assembly.RAST.CDS.393_mRNA
   Rhea 16344; KEGG R03245; MetaNetX MNXR103043

7. ATP:(R)-5-diphosphomevalonate carboxy-lyase (adding ATP; isopentenyl-diphosphate-forming), EC 4.1.1.33
   ATP + 5-diphosphomevalonate → ADP + Phosphate + CO2 + Isopentenyldiphosphate  (cytosol)
   Genes: bin13.fa_assembly.RAST.CDS.394_mRNA and bin13.fa_assembly.RAST.CDS.394
   Rhea 23733, 23735; KEGG R01121; MetaNetX MNXR97776

8. Isopentenyl-diphosphate delta3-delta2-isomerase, EC 5.3.3.2
   Isopentenyldiphosphate ⇌ DMAPP  (cytosol)
   Genes: bin13.fa_assembly.RAST.CDS.709 and bin13.fa_assembly.RAST.CDS.392_mRNA and bin13.fa_assembly.RAST.CDS.709_mRNA and bin13.fa_assembly.RAST.CDS.392
   Rhea 23287; KEGG R01123; MetaNetX MNXR100796

9. Dimethylallyl-diphosphate:isopentenyl-diphosphate, EC 2.5.1.1
   Isopentenyldiphosphate + DMAPP → PPi + H+ + Geranyldiphosphate  (cytosol)
   Rhea 22411; KEGG R01658; MetaNetX MNXR97512

10. Geranyl-diphosphate:isopentenyl-diphosphate geranyltrans-transferase, EC 2.5.1.10
   Isopentenyldiphosphate + Geranyldiphosphate → PPi + H+ + Farnesyldiphosphate  (cytosol)
   Genes: bin13.fa_assembly.RAST.CDS.433 and bin13.fa_assembly.RAST.CDS.433_mRNA
   Rhea 19364; KEGG R02003; MetaNetX MNXR99634

11. (2E,6E)-farnesyl-diphosphate:isopentenyl-diphosphate farnesyltranstransferase (adding 4 isopentenyl units), EC 2.5.1.30
   4 Isopentenyldiphosphate + Farnesyldiphosphate → 4 PPi + 4 H+ + all-trans-Heptaprenyl diphosphate  (cytosol)
   Genes: bin13.fa_assembly.RAST.CDS.348 and bin13.fa_assembly.RAST.CDS.348_mRNA
   Rhea 27797, 20837; KEGG R09247; MetaNetX MNXR112684

Genes: bin13.fa_assembly.RAST.CDS.709, bin13.fa_assembly.RAST.CDS.392_mRNA, bin13.fa_assembly.RAST.CDS.709_mRNA, bin13.fa_assembly.RAST.CDS.392, bin13.fa_assembly.RAST.CDS.568_mRNA, bin13.fa_assembly.RAST.CDS.568, bin13.fa_assembly.RAST.CDS.50_mRNA, bin13.fa_assembly.RAST.CDS.50, bin13.fa_assembly.RAST.CDS.394_mRNA, bin13.fa_assembly.RAST.CDS.394, bin13.fa_assembly.RAST.CDS.395_mRNA, bin13.fa_assembly.RAST.CDS.395, bin13.fa_assembly.RAST.CDS.567_mRNA, bin13.fa_assembly.RAST.CDS.567, bin13.fa_assembly.RAST.CDS.393, bin13.fa_assembly.RAST.CDS.393_mRNA, bin13.fa_assembly.RAST.CDS.433, bin13.fa_assembly.RAST.CDS.433_mRNA, bin13.fa_assembly.RAST.CDS.348, bin13.fa_assembly.RAST.CDS.348_mRNA